Lysine biosynthesis - Capnocytophaga sp. oral taxon 902
KEGG pathway capo00300
Organism: Capnocytophaga sp. oral taxon 902 (Prokaryotes > Bacteria > Bacteroidota > Capnocytophaga)
The steps and any description are KEGG's general ones. This genome's genes are matched to them by orthology.
Class: Metabolism > Amino acid metabolism

## Lysine biosynthesis, succinyl-DAP pathway, aspartate => lysine (module M00016, partly present)
(1) L-Aspartate => 4-Phospho-L-aspartate. ATP + L-Aspartate <=> ADP + 4-Phospho-L-aspartate (R00480, EC 2.7.2.4). Catalysed by aspartate kinase: HW278_02700; bifunctional aspartokinase / homoserine dehydrogenase 1: thrA (HW278_03340).
(2) 4-Phospho-L-aspartate => L-Aspartate 4-semialdehyde. L-Aspartate 4-semialdehyde + Orthophosphate + NADP+ <=> 4-Phospho-L-aspartate + NADPH + H+ (R02291, EC 1.2.1.11). Catalysed by aspartate-semialdehyde dehydrogenase: HW278_11815.
(3) L-Aspartate 4-semialdehyde => (2S,4S)-4-Hydroxy-2,3,4,5-tetrahydrodipicolinate. L-Aspartate 4-semialdehyde + Pyruvate <=> (2S,4S)-4-Hydroxy-2,3,4,5-tetrahydrodipicolinate + H2O (R10147, EC 4.3.3.7). Catalysed by 4-hydroxy-tetrahydrodipicolinate synthase: HW278_00405.
(4) (2S,4S)-4-Hydroxy-2,3,4,5-tetrahydrodipicolinate => 2,3,4,5-Tetrahydrodipicolinate. 2,3,4,5-Tetrahydrodipicolinate + NAD+ + H2O <=> (2S,4S)-4-Hydroxy-2,3,4,5-tetrahydrodipicolinate + NADH + H+ (R04198, EC 1.17.1.8). Catalysed by 4-hydroxy-tetrahydrodipicolinate reductase: dapB (HW278_00290). Alternatively: 2,3,4,5-Tetrahydrodipicolinate + NADP+ + H2O <=> (2S,4S)-4-Hydroxy-2,3,4,5-tetrahydrodipicolinate + NADPH + H+ (R04199, EC 1.17.1.8). Catalysed by 4-hydroxy-tetrahydrodipicolinate reductase: dapB.
(5) 2,3,4,5-Tetrahydrodipicolinate => N-Succinyl-2-L-amino-6-oxoheptanedioate. Succinyl-CoA + 2,3,4,5-Tetrahydrodipicolinate + H2O <=> CoA + N-Succinyl-2-L-amino-6-oxoheptanedioate (R04365, EC 2.3.1.117). Catalysed by 2,3,4,5-tetrahydropyridine-2,6-dicarboxylate N-succinyltransferase: HW278_09210.
(6) N-Succinyl-2-L-amino-6-oxoheptanedioate <=> N-Succinyl-LL-2,6-diaminoheptanedioate. N-Succinyl-LL-2,6-diaminoheptanedioate + 2-Oxoglutarate <=> N-Succinyl-2-L-amino-6-oxoheptanedioate + L-Glutamate (R04475, EC 2.6.1.17). Catalysed by acetylornithine/N-succinyldiaminopimelate aminotransferase: HW278_02995.
(7) N-Succinyl-LL-2,6-diaminoheptanedioate => LL-2,6-Diaminoheptanedioate. Reaction R02734. No gene is listed for this step.
(8) LL-2,6-Diaminoheptanedioate <=> meso-2,6-Diaminoheptanedioate (R02735, EC 5.1.1.7). Catalysed by diaminopimelate epimerase: HW278_10300.
(9) meso-2,6-Diaminoheptanedioate => L-Lysine. meso-2,6-Diaminoheptanedioate <=> L-Lysine + CO2 (R00451, EC 4.1.1.20). Catalysed by diaminopimelate decarboxylase: lysA (HW278_00880).

## Further reactions
- meso-2,6-Diaminoheptanedioate => UDP-N-acetylmuramoyl-L-alanyl-gamma-D-glutamyl-meso-2,6-diaminopimelate. ATP + UDP-N-acetylmuramoyl-L-alanyl-D-glutamate + meso-2,6-Diaminoheptanedioate <=> ADP + Orthophosphate + UDP-N-acetylmuramoyl-L-alanyl-gamma-D-glutamyl-meso-2,6-diaminopimelate (R02788, EC 6.3.2.13). Catalysed by UDP-N-acetylmuramoyl-L-alanyl-D-glutamate--2,6-diaminopimelate ligase: HW278_10200.
- UDP-N-acetylmuramoyl-L-alanyl-gamma-D-glutamyl-meso-2,6-diaminopimelate => UDP-N-acetylmuramoyl-L-alanyl-D-glutamyl-6-carboxy-L-lysyl-D-alanyl-D-alanine. ATP + UDP-N-acetylmuramoyl-L-alanyl-gamma-D-glutamyl-meso-2,6-diaminopimelate + D-Alanyl-D-alanine <=> ADP + Orthophosphate + UDP-N-acetylmuramoyl-L-alanyl-D-glutamyl-6-carboxy-L-lysyl-D-alanyl-D-alanine (R04617, EC 6.3.2.10). Catalysed by UDP-N-acetylmuramoyl-tripeptide--D-alanyl-D-alanine ligase: murF (HW278_04905).
- L-Homoserine <=> L-Aspartate 4-semialdehyde. L-Homoserine + NAD+ <=> L-Aspartate 4-semialdehyde + NADH + H+ (R01773, EC 1.1.1.3). Catalysed by bifunctional aspartokinase / homoserine dehydrogenase 1: thrA.
- L-Homoserine <=> L-Aspartate 4-semialdehyde. L-Homoserine + NADP+ <=> L-Aspartate 4-semialdehyde + NADPH + H+ (R01775, EC 1.1.1.3). Catalysed by bifunctional aspartokinase / homoserine dehydrogenase 1: thrA.
